1196176.3 (emmamglass/PATHGENN): Nitrotoluene degradation
Organism: Listeria monocytogenes serotype 1/2a str. 88-0478
3 reactions and 1 gene.
The model file names no subsystems; reactions are grouped by the subsystem or pathway that their identifiers have in BiGG, VMH, KEGG or MetaCyc, so a group may be only a fragment of its pathway.
The model names genes by KEGG entries, such as bbro:BAU06_06350. These are probably homologs, not this organism's own genes.

- Trinitrotoluene + 2 NADPH + 2 H+ ⇌ 4-Hydroxylamino-2,6-dinitrotoluene + H2O + 2 NADP in the cytosol. rxn07804 (EC 1.-.-.-), encoded by bbro:BAU06_06350.
- 2 NADH + 2 H+ + Trinitrotoluene ⇌ H2O + 2 NAD + 4-Hydroxylamino-2,6-dinitrotoluene in the cytosol. rxn07807 (EC 1.-.-.-), encoded by bbro:BAU06_06350.
- 2 NADH + 2 H+ + Trinitrotoluene ⇌ 2-Hydroxylamino-4,6-dinitrotoluene + H2O + 2 NAD in the cytosol. rxn07832 (EC 1.-.-.-), encoded by bbro:BAU06_06350.